Nitrogen metabolism in Helicobacter pylori UM037
Subsystem of 1321939.6 (emmamglass/PATHGENN), a genome-scale metabolic model of Helicobacter pylori UM037. It holds 4 reactions and 7 genes.
The model file names no subsystems; reactions are grouped by the subsystem or pathway that their identifiers have in BiGG, VMH, KEGG or MetaCyc, so a group may be only a fragment of its pathway.
Gene identifiers with a prefix, such as mzi:HWN40_01995, appear to be sequence matches in KEGG and can belong to other species.

reaction | equation | compartment | EC | gene rule | PMID
rxn06874_c: reduced ferredoxin:dinitrogen oxidoreductase (ATP-hydrolysing) | N2 + 16 H2O + 16 ATP + 8 Reducedferredoxin <-> 16 ADP + 16 Phosphate + 2 NH3 + 6 H+ + 8 Oxidizedferredoxin + H2 | cytosol | 1.18.6.1 | mzi:HWN40_01995 or cfm:BJL90_12460 | -
rxn01016_c: ATP:carbamate phosphotransferase | Carbamate + ATP <-> ADP + Carbamoylphosphate | cytosol | 2.7.2.2 | haxi:HAALTHF_04080n or hpyi:K750_04350 or hpyi:K750_02270 | -
rxn14250_c: ethylnitronate:oxygen 2-oxidoreductase (nitrite-forming) | Ethylnitronate + FMNH2 + O2 + H+ <-> H2O + FMN + Acetaldehyde + Nitrite | cytosol | 1.13.12.16 | hpyi:K750_06375 | -
rxn14028_c: ammonium-hydroxide:NADP+ oxidoreductase | Nitrite + 3 NADH + 4 H+ -> NH4OH + H2O + 3 NAD | cytosol | 1.7.1.4 | pca:Pcar_2879 | -

Genes: mzi:HWN40_01995, cfm:BJL90_12460, pca:Pcar_2879, haxi:HAALTHF_04080n, hpyi:K750_04350, hpyi:K750_02270, hpyi:K750_06375